Path2Models BMID000000142590: Benzoxazinoid biosynthesis
Organism: Corynebacterium pseudotuberculosis 31
1 reaction and 1 gene.
The model assigns no subsystems; reactions are grouped by the KEGG pathway of their KEGG reaction, so a group may be only a fragment of its pathway. Arrows are two-way because the pipeline did not curate directions.

- indole + D-glyceraldehyde 3-phosphate <-> (1S,2R)-1-C-(indol-3-yl)glycerol 3-phosphate(2-) in the intracellular. (1S,2R)-1-C-(indol-3-yl)glycerol 3-phosphate D-glyceraldehyde-3-phosphate-lyase (EC 4.1.2.8, 4.2.1.20), encoded by Cp31_2087.